Amino sugar and nucleotide sugar metabolism - Anaplasma marginale Gypsy Plains
KEGG pathway amp00520
Organism: Anaplasma marginale Gypsy Plains (Prokaryotes > Bacteria > Alphaproteobacteria > Anaplasma)
Derived from the reference map by orthology, which does not show that the pathway is active here.
Class: Metabolism > Glycan biosynthesis and metabolism

[UDP-GlcNAc biosynthesis, prokaryotes, Fru-6P => UDP-GlcNAc (module M00909, complete in this genome)]
1) D-Fructose 6-phosphate => D-Glucosamine 6-phosphate. L-Glutamine + D-Fructose 6-phosphate <=> L-Glutamate + D-Glucosamine 6-phosphate (R00768, EC 2.6.1.16). Catalysed by glutamine---fructose-6-phosphate transaminase (isomerizing): U128_03975.
2) D-Glucosamine 6-phosphate <=> alpha-D-Glucosamine 1-phosphate. alpha-D-Glucosamine 1-phosphate <=> D-Glucosamine 6-phosphate (R02060, EC 5.4.2.10). Catalysed by phosphoglucosamine mutase: U128_03725.
3) alpha-D-Glucosamine 1-phosphate => N-Acetyl-alpha-D-glucosamine 1-phosphate. Acetyl-CoA + alpha-D-Glucosamine 1-phosphate <=> CoA + N-Acetyl-alpha-D-glucosamine 1-phosphate (R05332, EC 2.3.1.157). Catalysed by bifunctional UDP-N-acetylglucosamine pyrophosphorylase / glucosamine-1-phosphate N-acetyltransferase: U128_00210.
4) N-Acetyl-alpha-D-glucosamine 1-phosphate => UDP-N-acetyl-alpha-D-glucosamine. UTP + N-Acetyl-alpha-D-glucosamine 1-phosphate <=> Diphosphate + UDP-N-acetyl-alpha-D-glucosamine (R00416, EC 2.7.7.23). Catalysed by bifunctional UDP-N-acetylglucosamine pyrophosphorylase / glucosamine-1-phosphate N-acetyltransferase: U128_00210.

[Further reactions]
* UDP-N-acetyl-alpha-D-glucosamine => UDP-N-acetyl-3-(1-carboxyvinyl)-D-glucosamine. Phosphoenolpyruvate + UDP-N-acetyl-alpha-D-glucosamine <=> UDP-N-acetyl-3-(1-carboxyvinyl)-D-glucosamine + Orthophosphate (R00660, EC 2.5.1.7). Catalysed by UDP-N-acetylglucosamine 1-carboxyvinyltransferase: U128_00520.

[Modules complete in this genome]
* UDP-GlcNAc biosynthesis, prokaryotes, Fru-6P => UDP-GlcNAc (M00909)
